47839.7 (emmamglass/ProbioticsAndWomensHealth): Valine, leucine and isoleucine biosynthesis
Organism: Mycobacterium triplex
17 reactions and 17 genes.
The model file names no subsystems; reactions are grouped by the subsystem or pathway that their identifiers have in BiGG, VMH, KEGG or MetaCyc, so a group may be only a fragment of its pathway.
The model names genes by KEGG entries, such as mfj:MFLOJ_06510. These are probably homologs, not this organism's own genes.

- 2 Pyruvate + H+ → CO2 + (2S)-2-hydroxy-2-methyl-3-oxobutanoate in the cytosol. (S)-2-acetolactate pyruvate-lyase (carboxylating) (EC 2.2.1.6, 4.1.3.18), encoded by mfj:MFLOJ_06510 or mfj:MFLOJ_30780 or mfj:MFLOJ_32730 or mfj:MFLOJ_17330 or mfj:MFLOJ_17320 or mfj:MFLOJ_41250 or mfj:MFLOJ_25170 or msa:Mycsm_04004.
- NADPH + H+ + (2S)-2-hydroxy-2-methyl-3-oxobutanoate ⇌ (2R)-2,3-dihydroxy-3-methylbutanoate + NADP in the cytosol. (R)-2,3-Dihydroxy-3-methylbutanoate:NADP+ oxidoreductase (isomerizing) (EC 1.1.1.86), encoded by mfj:MFLOJ_17310.
- (2R)-2,3-dihydroxy-3-methylbutanoate → H2O + 3-Methyl-2-oxobutanoate in the cytosol. (R)-2,3-Dihydroxy-3-methylbutanoate hydro-lyase (EC 4.2.1.9), encoded by mfj:MFLOJ_31380.
- H2O + Acetyl-CoA + 3-Methyl-2-oxobutanoate → CoA + H+ + 2-Isopropylmalate in the cytosol. 2-Isopropylmalate Synthase (EC 2.3.3.13, 4.1.3.12), encoded by djj:COP05_05915 or mfj:MFLOJ_38930 or sku:Sulku_2675.
- 2-Isopropylmalate ⇌ 2-Isopropylmaleate + H2O in the cytosol. Isopropylmalate Isomerase (EC 4.2.1.33), encoded by mfj:MFLOJ_17200 or mfj:MFLOJ_17190.
- 3-Isopropylmalate ⇌ H2O + 2-Isopropylmaleate in the cytosol. Isopropylmalate Isomerase (EC 4.2.1.33), encoded by mfj:MFLOJ_17200 or mfj:MFLOJ_17190.
- Pyruvate + L-Valine ⇌ L-Alanine + 3-Methyl-2-oxobutanoate in the cytosol. Valine--Pyruvate Aminotransferase (EC 2.6.1.66), encoded by mfj:MFLOJ_29570.
- (2S)-2-hydroxy-2-methyl-3-oxobutanoate ⇌ 2-Oxo-3-hydroxyisovalerate in the cytosol. (S)-2-Acetolactate methylmutase (EC 1.1.1.86, 5.4.99.3), encoded by mfj:MFLOJ_17310.
- NADP + 2,3-Dihydroxy-isovalerate ⇌ NADPH + H+ + 2-Oxo-3-hydroxyisovalerate in the cytosol. (R)-2,3-Dihydroxy-3-methylbutanoate:NADP+ oxidoreductase (EC 1.1.1.86), encoded by mfj:MFLOJ_17310.
- 2,3-Dihydroxy-3-methylvalerate + NADP ⇌ NADPH + H+ + (R)-3-Hydroxy-3-methyl-2-oxopentanoate in the cytosol. (R)-2,3-Dihydroxy-3-methylpentanoate:NADP+ oxidoreductase (EC 1.1.1.86), encoded by mfj:MFLOJ_17310.
- 2-Aceto-2-hydroxybutanoate ⇌ (R)-3-Hydroxy-3-methyl-2-oxopentanoate in the cytosol. (S)-2-Aceto-2-hydroxybutanoate:NADP+ oxidoreductase (isomerizing) (EC 1.1.1.86, 5.4.99.3), encoded by mfj:MFLOJ_17310.
- D-Citramalate ⇌ H2O + Citraconate in the cytosol. (R)-2-Methylmalate Hydro-Lyase (EC 4.2.1.35), encoded by mfj:MFLOJ_17200 or mfj:MFLOJ_17190.
- Citraconate + H2O ⇌ D-erythro-3-Methylmalate in the cytosol. 2-methylmaleate hydratase, encoded by mfj:MFLOJ_17200 or mfj:MFLOJ_17190.
- NAD + D-erythro-3-Methylmalate → NADH + CO2 + 2-Oxobutyrate in the cytosol. (2R,3S)-3-methylmalate:NAD+ oxidoreductase (EC 1.1.1.85), encoded by mfj:MFLOJ_17260.
- Pyruvate + H+ + 2-Oxobutyrate ⇌ CO2 + 2-Aceto-2-hydroxybutanoate in the cytosol. Acetolactate Synthase (EC 2.2.1.6), encoded by mfj:MFLOJ_06510 or mfj:MFLOJ_30780 or mfj:MFLOJ_32730 or mfj:MFLOJ_17330 or mfj:MFLOJ_17320 or mfj:MFLOJ_41250 or mfj:MFLOJ_25170 or msa:Mycsm_04004.
- 2,3-Dihydroxy-3-methylvalerate → H2O + 3MOP in the cytosol. Dihydroxy-Acid Dehydratase (EC 4.2.1.9), encoded by mfj:MFLOJ_31380.
- NAD + 3-Isopropylmalate ⇌ 2-isopropyl-3-oxosuccinate + NADH + H+ in the cytosol. (2R,3S)-3-isopropylmalate:NAD+ oxidoreductase (EC 1.1.1.85), encoded by mfj:MFLOJ_17260.